# Cardiolipin Biosynthesis CL(18:0/22:6(4Z,7Z,10Z,13Z,16Z,19Z)/18:0/22:6(4Z,7Z,10Z,13Z,16Z,19Z)) (SMP0069840, PW070854)

Organism: Mus musculus
Category: Metabolic

## Summary
Cardiolipin (CL) is an important component of the inner mitochondrial membrane where it constitutes about 20% of the total lipid composition. It is essential for the optimal function of numerous enzymes that are involved in mitochondrial energy metabolism (Wikipedia). Cardiolipin biosynthesis occurs mainly in the mitochondria, but there also exists an alternative synthesis route for CDP-diacylglycerol that takes place in the endoplasmic reticulum. This second route may supplement this pathway. All membrane-localized enzymes are coloured dark green in the image. First, dihydroxyacetone phosphate (or glycerone phosphate) from glycolysis is used by the cytosolic enzyme glycerol-3-phosphate dehydrogenase [NAD(+)] to synthesize sn-glycerol 3-phosphate. Second, the mitochondrial outer membrane enzyme glycerol-3-phosphate acyltransferase esterifies an acyl-group to the sn-1 position of sn-glycerol 3-phosphate to form 1-acyl-sn-glycerol 3-phosphate (lysophosphatidic acid or LPA). Third, the enzyme 1-acyl-sn-glycerol-3-phosphate acyltransferase converts LPA into phosphatidic acid (PA or 1,2-diacyl-sn-glycerol 3-phosphate) by esterifying an acyl-group to the sn-2 position of the glycerol backbone. PA is then transferred to the inner mitochondrial membrane to continue cardiolipin synthesis. Fourth, magnesium-dependent phosphatidate cytidylyltransferase catalyzes the conversion of PA into CDP-diacylglycerol. Fifth, CDP-diacylglycerol--glycerol-3-phosphate 3-phosphatidyltransferase synthesizes phosphatidylglycerophosphate (PGP). Sixth, phosphatidylglycerophosphatase and protein-tyrosine phosphatase dephosphorylates PGP to form phosphatidylglycerol (PG). Last, cardiolipin synthase catalyzes the synthesis of cardiolipin by transferring a phosphatidyl group from a second CDP-diacylglycerol to PG. It requires a divalent metal cation cofactor.

## Proteins
Glycerol-3-phosphate acyltransferase 1, mitochondrial (Gpam, Q61586); Phosphatidylglycerophosphatase and protein-tyrosine phosphatase 1 (Ptpmt1, Q66GT5); CDP-diacylglycerol--glycerol-3-phosphate 3-phosphatidyltransferase, mitochondrial (Pgs1, Q8BHF7); Phosphatidate cytidylyltransferase 2 (Cds2, Q99L43); 1-acyl-sn-glycerol-3-phosphate acyltransferase epsilon (Agpat5, Q9D1E8); Cardiolipin synthase (CMP-forming) (Crls1, Q80ZM8); Glycerol-3-phosphate dehydrogenase [NAD(+)], cytoplasmic (Gpd1, P13707)

## Metabolites
CDP-DG(18:0/22:6(4Z,7Z,10Z,13Z,16Z,19Z)); CL(18:0/22:6(4Z,7Z,10Z,13Z,16Z,19Z)/18:0/22:6(4Z,7Z,10Z,13Z,16Z,19Z)); Coenzyme A; Cytidine monophosphate; Cytidine triphosphate; Dihydroxyacetone phosphate; Docosahexaenoyl-CoA; Glycerol 3-phosphate; Hydrogen Ion; LPA(18:0/0:0); NAD; NADH; PA(18:0/22:6(4Z,7Z,10Z,13Z,16Z,19Z)); PG(18:0/22:6(4Z,7Z,10Z,13Z,16Z,19Z)); PGP(18:0/22:6(4Z,7Z,10Z,13Z,16Z,19Z)); Phosphate; Pyrophosphate; Stearoyl-CoA; Water

## Reactions
1. NADH + Dihydroxyacetone phosphate + Hydrogen Ion => NAD + Glycerol 3-phosphate; catalyst: Glycerol-3-phosphate dehydrogenase [NAD(+)], cytoplasmic (Gpd1)
2. Stearoyl-CoA + Glycerol 3-phosphate => Coenzyme A + LPA(18:0/0:0); catalyst: Glycerol-3-phosphate acyltransferase 1, mitochondrial (Gpam)
3. Docosahexaenoyl-CoA + LPA(18:0/0:0) => Coenzyme A + PA(18:0/22:6(4Z,7Z,10Z,13Z,16Z,19Z)); catalyst: 1-acyl-sn-glycerol-3-phosphate acyltransferase epsilon (Agpat5)
4. Transport: PA(18:0/22:6(4Z,7Z,10Z,13Z,16Z,19Z)) [Mitochondrial Outer Membrane] => PA(18:0/22:6(4Z,7Z,10Z,13Z,16Z,19Z)) [Mitochondrial Inner Membrane]
5. Cytidine triphosphate + PA(18:0/22:6(4Z,7Z,10Z,13Z,16Z,19Z)) => CDP-DG(18:0/22:6(4Z,7Z,10Z,13Z,16Z,19Z)) + Pyrophosphate; catalyst: Phosphatidate cytidylyltransferase 2 (Cds2); EC 2.7.7.41
6. CDP-DG(18:0/22:6(4Z,7Z,10Z,13Z,16Z,19Z)) + Glycerol 3-phosphate => Cytidine monophosphate + PGP(18:0/22:6(4Z,7Z,10Z,13Z,16Z,19Z)); catalyst: CDP-diacylglycerol--glycerol-3-phosphate 3-phosphatidyltransferase, mitochondrial (Pgs1); EC 2.7.8.5
7. Water + PGP(18:0/22:6(4Z,7Z,10Z,13Z,16Z,19Z)) => PG(18:0/22:6(4Z,7Z,10Z,13Z,16Z,19Z)) + Phosphate; catalyst: Phosphatidylglycerophosphatase and protein-tyrosine phosphatase 1 (Ptpmt1)
8. CDP-DG(18:0/22:6(4Z,7Z,10Z,13Z,16Z,19Z)) + PG(18:0/22:6(4Z,7Z,10Z,13Z,16Z,19Z)) => Cytidine monophosphate + CL(18:0/22:6(4Z,7Z,10Z,13Z,16Z,19Z)/18:0/22:6(4Z,7Z,10Z,13Z,16Z,19Z)); catalyst: Cardiolipin synthase (CMP-forming) (Crls1)

## Linked pathways
Glycolysis via Dihydroxyacetone phosphate